One subsystem of Generated from BioCyc Pathway/Genome Database (bernardnguyen/RetSynth), a genome-scale metabolic model of an organism or community that the file does not name: 13 reactions and 7 genes.

1. 2.3.1.150-RXN
   salutaridinol + acetyl-CoA -> 7-O-acetylsalutaridinol + coenzyme A  (CCO-CYTOSOL)
   Genes: G-9495

2. rxn11618
   7-O-acetylsalutaridinol -> H+ + thebaine + acetate  (CCO-CYTOSOL)

3. rxn03475, EC 1.14.11.31
   thebaine + 2-oxoglutarate + oxygen -> neopinone + formaldehyde + succinate + CO2  (CCO-CYTOSOL)
   Genes: G-11925

4. rxn03474
   neopinone -> codeinone  (CCO-CYTOSOL)

5. 1.1.1.247-RXN
   NADP+ + codeine <-> H+ + NADPH + codeinone  (CCO-CYTOSOL)
   Genes: G-9496

6. rxn03476, EC 1.14.11.32
   thebaine + 2-oxoglutarate + oxygen -> oripavine + formaldehyde + succinate + CO2  (CCO-CYTOSOL)
   Genes: G-11926

7. rxn02627, EC 1.14.11.31
   oripavine + 2-oxoglutarate + oxygen -> morphinone + formaldehyde + succinate + CO2  (CCO-CYTOSOL)
   Genes: G-11925

8. MORPHINE-6-DEHYDROGENASE-RXN-MORPHINE/NAD//MORPHINONE/NADH/PROTON.37., EC 1.1.1.218
   morphine + NAD+ <-> morphinone + NADH + H+  (CCO-CYTOSOL)
   Genes: G-9496

9. MORPHINE-6-DEHYDROGENASE-RXN-MORPHINE/NADP//MORPHINONE/NADPH/PROTON.39., EC 1.1.1.218
   morphine + NADP+ <-> morphinone + NADPH + H+  (CCO-CYTOSOL)
   Genes: G-9496

10. 1.1.1.248-RXN
   NADP+ + salutaridinol <-> H+ + NADPH + salutaridine  (CCO-CYTOSOL)
   Genes: G-11927

11. CODM, EC 1.14.11.32
   codeine + 2-oxoglutarate + oxygen -> morphine + formaldehyde + succinate + CO2  (CCO-CYTOSOL)
   Genes: G-11926

12. RXN-17117, EC 5.1.99.-
   (S)-reticuline -> (R)-reticuline  (CCO-CYTOSOL)
   Genes: G-44243

13. 1.1.3.35-RXN, EC 1.14.21.4
   (R)-reticuline + oxygen + NADPH + H+ -> salutaridine + 2 H2O + NADP+  (CCO-CYTOSOL)
   Genes: G-11928

Genes: G-11925, G-9495, G-11928, G-11927, G-11926, G-44243, G-9496

Subsystem: morphine biosynthesis